Cardiolipin Biosynthesis CL(i-12:0/i-19:0/i-20:0/23:0) (SMP0471140)

Organism: Homo sapiens
Category: Metabolite Pathway / Metabolic

Description:
Cardiolipin (CL) is an important component of the inner mitochondrial membrane where it constitutes about 20% of the total lipid composition. It is essential for the optimal function of numerous enzymes that are involved in mitochondrial energy metabolism (Wikipedia). Cardiolipin biosynthesis occurs mainly in the mitochondria, but there also exists an alternative synthesis route for CDP-diacylglycerol that takes place in the endoplasmic reticulum. This second route may supplement this pathway. All membrane-localized enzymes are coloured dark green in the image. First, dihydroxyacetone phosphate (or glycerone phosphate) from glycolysis is used by the cytosolic enzyme glycerol-3-phosphate dehydrogenase [NAD(+)] to synthesize sn-glycerol 3-phosphate. Second, the mitochondrial outer membrane enzyme glycerol-3-phosphate acyltransferase esterifies an acyl-group to the sn-1 position of sn-glycerol 3-phosphate to form 1-acyl-sn-glycerol 3-phosphate (lysophosphatidic acid or LPA). Third, the enzyme 1-acyl-sn-glycerol-3-phosphate acyltransferase converts LPA into phosphatidic acid (PA or 1,2-diacyl-sn-glycerol 3-phosphate) by esterifying an acyl-group to the sn-2 position of the glycerol backbone. PA is then transferred to the inner mitochondrial membrane to continue cardiolipin synthesis. Fourth, magnesium-dependent phosphatidate cytidylyltransferase catalyzes the conversion of PA into CDP-diacylglycerol. Fifth, CDP-diacylglycerol--glycerol-3-phosphate 3-phosphatidyltransferase synthesizes phosphatidylglycerophosphate (PGP). Sixth, phosphatidylglycerophosphatase and protein-tyrosine phosphatase dephosphorylates PGP to form phosphatidylglycerol (PG). Last, cardiolipin synthase catalyzes the synthesis of cardiolipin by transferring a phosphatidyl group from a second CDP-diacylglycerol to PG. It requires a divalent metal cation cofactor.

References:
PMID 16678169, PMID 21173190, PMID 22409430, PMID 16460752, PMID 24549054, PMID 7772607, PMID 14702039, PMID 17974005